Glycerophospholipid metabolism in Escherichia coli (genome 562.63090)
Subsystem of BiGGr 562_63090, a genome-scale metabolic model of Escherichia coli (genome 562.63090). It holds 39 reactions and 11 genes.
The model file names no subsystems; reactions are grouped by the subsystem or pathway that their identifiers have in BiGG, VMH, KEGG or MetaCyc, so a group may be only a fragment of its pathway.

- choline alfoscerate + H2O => choline + sn-glycerol 3-phosphate(2-) + hydron in the cytosol. Glycerophosphodiester phosphodiesterase (Glycerophosphocholine) (EC 3.1.4.2, 3.1.4.46), encoded by GHDALGHK_03654.
- CTP(4-) + hydron + 1,2-dihexadecanoyl-sn-glycerol-3-phosphate(2-) => CDP-dipalmitoyl-sn-glycerol(2-) + diphosphate(3-) in the cytosol. CDP-diacylglycerol synthetase (n-C16:0) (EC 2.7.7.41), encoded by GHDALGHK_02400.
- CDP-dipalmitoyl-sn-glycerol(2-) + H2O => cytidine 5'-monophosphate(2-) + 2 hydron + 1,2-dihexadecanoyl-sn-glycerol-3-phosphate(2-) in the cytosol. CDP-Diacylglycerol pyrophostatase (n-C16:0) (EC 3.6.1.26), encoded by GHDALGHK_03076.
- hydroxyacetone + hydron + NADH(2-) => (R)-propane-1,2-diol + NAD(1-) in the cytosol. aldose reductase (acetol), encoded by GHDALGHK_03044.
- H2O + 1,2-dihexadecanoyl-sn-glycerol-3-phosphate(2-) => 1,2-dipalmitoyl-sn-glycerol + phosphate in the cytosol. Phosphatidate phosphatase (n-C16:0) (EC 3.1.3.4), encoded by GHDALGHK_01218.
- 1,2-dipalmitoyl-sn-glycerol + ATP(4-) => ADP(3-) + hydron + 1,2-dihexadecanoyl-sn-glycerol-3-phosphate(2-) in the cytosol. diacylglycerol kinase (n-C16:0) (EC 2.7.1.107), encoded by GHDALGHK_02935.
- 1-(sn-glycero-3-O-phosphonato)-1D-myo-inositol + H2O => sn-glycerol 3-phosphate(2-) + hydron + myo-inositol in the cytosol. Glycerophosphodiester phosphodiesterase (Glycerophosphoinositol) (EC 3.1.4.44), encoded by GHDALGHK_03654.
- choline alfoscerate + H2O => choline + sn-glycerol 3-phosphate(2-) + hydron in the periplasm. Glycerophosphodiester phosphodiesterase (Glycerophosphocholine) (EC 3.1.4.2, 3.1.4.46), encoded by GHDALGHK_00328.
- 1-(sn-glycero-3-O-phosphonato)-1D-myo-inositol + H2O => sn-glycerol 3-phosphate(2-) + hydron + myo-inositol in the periplasm. Glycerophosphodiester phosphodiesterase (Glycerophosphoinositol) (EC 3.1.4.44), encoded by GHDALGHK_00328.
- sn-glycero-3-phosphoserine(1-) + H2O => sn-glycerol 3-phosphate(2-) + hydron + L-serine in the periplasm. Glycerophosphodiester phosphodiesterase (Glycerophosphoserine) (EC 3.1.4.46), encoded by GHDALGHK_00328.
- sn-glycero-3-phosphoglycerol(1-) + H2O => sn-glycerol 3-phosphate(2-) + glycerol + hydron in the cytosol. Glycerophosphodiester phosphodiesterase (Glycerophosphoglycerol) (EC 3.1.4.46), encoded by GHDALGHK_03654.
- PE(0:0/14:0) + H2O => glycerophosphatidylethanolamine + hydron + tetradecanoate in the cytosol. Lysophospholipase L2 (2-acylglycerophosphoethanolamine, n-C14:0), encoded by GHDALGHK_03198.
- glycerophosphatidylethanolamine + H2O => ethanolaminium(1+) + sn-glycerol 3-phosphate(2-) + hydron in the cytosol. Glycerophosphodiester phosphodiesterase (Glycerophosphoethanolamine) (EC 3.1.4.2, 3.1.4.46), encoded by GHDALGHK_03654.
- H2O + 1,2-dihexadecanoyl-sn-glycero-3-phosphoethanolamine zwitterion => 2-hexadecanoyl-sn-glycero-3-phosphoethanolamine zwitterion + hydron + hexadecanoate in the periplasm. Phospholipase A1 (phosphatidylethanolamine, n-C16:0) (periplasm) (EC 3.1.1.32), encoded by GHDALGHK_03203.
- 2-octadecanoyl-sn-glycero-3-phosphoethanolamine + H2O => glycerophosphatidylethanolamine + hydron + octadecanoate in the cytosol. Lysophospholipase L2 (2-acylglycerophosphoethanolamine, n-C18:0) (EC 3.1.1.5), encoded by GHDALGHK_03198.
- 2-octadecanoyl-sn-glycero-3-phosphoethanolamine + ATP(4-) + octadecanoate => adenosine 5'-monophosphate(2-) + 1,2-distearoylphosphatidylethanolamine zwitterion + diphosphate(3-) in the cytosol. 2-acyl-glycerophospho-ethanolamine acyltransferase (n-C18:0) (EC 2.3.1.40), encoded by GHDALGHK_04258.
- H2O + 1,2-distearoylphosphatidylethanolamine zwitterion => 2-octadecanoyl-sn-glycero-3-phosphoethanolamine + hydron + octadecanoate in the periplasm. Phospholipase A1 (phosphatidylethanolamine, n-C18:0) (periplasm) (EC 3.1.1.32), encoded by GHDALGHK_03203.
- H2O + 1,2-dimyrsitoylphosphatidate(2-) => 1,2 ditetradecanoylglycerol + phosphate in the periplasm. Phosphatidate phosphatase (periplasmic, n-C14:0), encoded by GHDALGHK_01218.
- H2O + 1,2-dihexadecanoyl-sn-glycerol-3-phosphate(2-) => 1,2-dipalmitoyl-sn-glycerol + phosphate in the periplasm. Phosphatidate phosphatase (periplasmic, n-C16:0) (EC 3.1.3.4), encoded by GHDALGHK_01218.
- sn-glycero-3-phosphoserine(1-) + H2O => sn-glycerol 3-phosphate(2-) + hydron + L-serine in the cytosol. Glycerophosphodiester phosphodiesterase (Glycerophosphoserine) (EC 3.1.4.46), encoded by GHDALGHK_03654.
- 1-octadecanoyl-sn-glycero-3-phospho-(1'-sn-glycerol)(1-) + H2O => sn-glycero-3-phosphoglycerol(1-) + hydron + octadecanoate in the periplasm. Lysophospholipase L1 (2-acylglycerophosphoglycerol, n-C18:0) (periplasm), encoded by GHDALGHK_02053.
- sn-glycero-3-phosphoglycerol(1-) + H2O => sn-glycerol 3-phosphate(2-) + glycerol + hydron in the periplasm. Glycerophosphodiester phosphodiesterase (Glycerophosphoglycerol) (EC 3.1.4.46), encoded by GHDALGHK_00328.
- 1-hexadecanoyl-sn-glycero-3-phospho-(1'-sn-glycerol)(1-) + H2O => sn-glycero-3-phosphoglycerol(1-) + hydron + hexadecanoate in the periplasm. Lysophospholipase L1 (2-acylglycerophosphoglycerol, n-C16:0) (periplasm), encoded by GHDALGHK_02053.
- H2O + 1,2-dihexadecanoyl-sn-glycero-3-phosphoethanolamine zwitterion => 1-hexadecanoyl-sn-glycero-3-phosphoethanolamine zwitterion + hydron + hexadecanoate in the periplasm. Phospholipase A2 (phosphatidylethanolamine, n-C16:0) (periplasm), encoded by GHDALGHK_03203.
- 1-hexadecanoyl-sn-glycero-3-phosphoethanolamine zwitterion + H2O => glycerophosphatidylethanolamine + hydron + hexadecanoate in the periplasm. Lysophospholipase L1 (2-acylglycerophosphoethanolamine, n-C16:0) (periplasm), encoded by GHDALGHK_02053.
- glycerophosphatidylethanolamine + H2O => ethanolaminium(1+) + sn-glycerol 3-phosphate(2-) + hydron in the periplasm. Glycerophosphodiester phosphodiesterase (Glycerophosphoethanolamine) (EC 3.1.4.2, 3.1.4.46), encoded by GHDALGHK_00328.
- 1-stearoyl-sn-glycero-3-phosphate(2-) + H2O => sn-glycerol 3-phosphate(2-) + hydron + octadecanoate in the periplasm. Lysophospholipase L1 (2-acylglycerophosphotidate, n-C18:0) (periplasm) (EC 3.1.1.5), encoded by GHDALGHK_02053.
- 1-myristoyl-sn-glycero-3-phosphoethanolamine zwitterion + H2O => glycerophosphatidylethanolamine + hydron + tetradecanoate in the periplasm. Lysophospholipase L1 (2-acylglycerophosphoethanolamine, n-C14:0) (periplasm), encoded by GHDALGHK_02053.
- 1-tetradecanoyl-sn-glycero-3-phospho-(1'-sn-glycerol)(1-) + H2O => sn-glycero-3-phosphoglycerol(1-) + hydron + tetradecanoate in the periplasm. Lysophospholipase L1 (2-acylglycerophosphoglycerol, n-C14:0) (periplasm), encoded by GHDALGHK_02053.
- 2-hexadecanoyl-sn-glycero-3-phosphoethanolamine zwitterion + H2O => glycerophosphatidylethanolamine + hydron + hexadecanoate in the cytosol. Lysophospholipase L2 (2-acylglycerophosphoethanolamine, n-C16:0) (EC 3.1.1.5), encoded by GHDALGHK_03198.
- 2-hexadecanoyl-sn-glycero-3-phosphoethanolamine zwitterion + ATP(4-) + hexadecanoate => adenosine 5'-monophosphate(2-) + 1,2-dihexadecanoyl-sn-glycero-3-phosphoethanolamine zwitterion + diphosphate(3-) in the cytosol. 2-acyl-glycerophospho-ethanolamine acyltransferase (n-C16:0) (EC 2.3.1.40), encoded by GHDALGHK_04258.
- H2O + 1,2-dihexadecanoyl-sn-glycerol-3-phosphate(2-) => 1-palmitoyl-sn-glycerol 3-phosphate(2-) + hydron + hexadecanoate in the periplasm. Phospholipase A2 (phosphatidate, n-C16:0) (periplasm) (EC 3.1.1.4), encoded by GHDALGHK_03203.
- 1-palmitoyl-sn-glycerol 3-phosphate(2-) + H2O => sn-glycerol 3-phosphate(2-) + hydron + hexadecanoate in the periplasm. Lysophospholipase L1 (2-acylglycerophosphotidate, n-C16:0) (periplasm) (EC 3.1.1.5), encoded by GHDALGHK_02053.
- 1-lauroyl-sn-glycerol 3-phosphate(2-) + H2O => dodecanoate + sn-glycerol 3-phosphate(2-) + hydron in the periplasm. Lysophospholipase L1 (2-acylglycerophosphotidate, n-C12:0) (periplasm) (EC 3.1.1.5), encoded by GHDALGHK_02053.
- PE(12:0/0:0) + H2O => dodecanoate + glycerophosphatidylethanolamine + hydron in the periplasm. Lysophospholipase L1 (2-acylglycerophosphoethanolamine, n-C12:0) (periplasm), encoded by GHDALGHK_02053.
- H2O + 1,2-distearoylphosphatidylethanolamine zwitterion => 1-stearoyl-sn-glycero-3-phosphoethanolamine + hydron + octadecanoate in the periplasm. Phospholipase A2 (phosphatidylethanolamine, n-C18:0) (periplasm), encoded by GHDALGHK_03203.
- 1-stearoyl-sn-glycero-3-phosphoethanolamine + H2O => glycerophosphatidylethanolamine + hydron + octadecanoate in the periplasm. Lysophospholipase L1 (2-acylglycerophosphoethanolamine, n-C18:0) (periplasm), encoded by GHDALGHK_02053.
- 1,2 ditetradecanoylglycerol + ATP(4-) => ADP(3-) + hydron + 1,2-dimyrsitoylphosphatidate(2-) in the cytosol. diacylglycerol kinase (n-C14:0), encoded by GHDALGHK_02935.
- H2O + 1,2-dimyrsitoylphosphatidate(2-) => 1,2 ditetradecanoylglycerol + phosphate in the cytosol. Phosphatidate phosphatase (n-C14:0), encoded by GHDALGHK_01218.

Genes: GHDALGHK_03654, GHDALGHK_00328, GHDALGHK_03198, GHDALGHK_03203, GHDALGHK_04258, GHDALGHK_02400, GHDALGHK_01218, GHDALGHK_03076, GHDALGHK_03044, GHDALGHK_02053, GHDALGHK_02935